One subsystem of Genome-scale model of Yarrowia lipolytica W29 (yhong075-sketch/iyali26_gem), a genome-scale metabolic model of Yarrowia lipolytica: 11 reactions and 10 genes.

1. 2-methylcitrate synthase, EC 2.3.3.5, 2.3.3.16
   H2O + oxaloacetate + propionyl-CoA + H+_p+1 → CoA + 2-methylcitrate  (mitochondria)
   Genes: COBRAProtein34 [YALI1E01019g] or COBRAProtein35 [YALI1E03300g]

2. aconitase, EC 4.2.1.79
   2-methylcitrate + 3 H+_p+1 ⇌ (2S,3R)-3-hydroxybutane-1,2,3-tricarboxylic acid  (mitochondria)
   Genes: COBRAProtein97 [YALI1F03803g]

3. methylisocitrate lyase, EC 4.1.3.30, 4.1.3.1
   (2S,3R)-3-hydroxybutane-1,2,3-tricarboxylic acid → pyruvate + succinate  (mitochondria)
   Genes: COBRAProtein452 [YALI1C24124g] or COBRAProtein453 [YALI1F39620g]

4. Propanoate:CoA ligase (AMP-forming), EC 6.2.1.1
   CoA + ATP + Propanoate ⇌ AMP + diphosphate + propionyl-CoA  (cytoplasm)
   Genes: YALI1_F08845g [YALI1F08845g]

5. (S)-Methylmalonate semialdehyde:NAD+ oxidoreductase (CoA-propanoylating), EC 1.2.1.27
   CoA + NAD + (S)-Methylmalonate semialdehyde ⇌ CO2 + NADH + Propanoyl-CoA  (cytoplasm)
   Genes: YALI1_C02550g [YALI1C02550g]

6. propanoyl-CoA:electron-transfer flavoprotein 2,3-oxidoreductase, EC 1.3.8.1, 1.3.99.3
   FAD + Propanoyl-CoA ⇌ FADH2 + Propenoyl-coA  (cytoplasm)

7. 3-Hydroxypropionyl-CoA hydro-lyase, EC 4.2.1.17
   3-hydroxypropionyl-coA ⇌ H2O + Propenoyl-coA  (cytoplasm)
   Genes: YALI1_B14044g [YALI1B14044g]

8. beta-alanine:2-oxoglutarate aminotransferase, EC 2.6.1.19
   2-oxoglutarate + beta-alanine ⇌ L-glutamate + 3-Oxopropanoate + H+_p+1  (cytoplasm)
   Genes: YALI1_E21915g [YALI1E21915g]

9. 3-Oxopropanoate:NAD+ oxidoreductase (decarboxylating, CoA-acetylating), EC 1.2.1.27
   CoA + NAD + 3-Oxopropanoate + H+_p+1 → acetyl-CoA + CO2 + NADH  (cytoplasm)
   Genes: YALI1_C02550g [YALI1C02550g]

10. 3-Oxopropanoate:NADP+ oxidoreductase (CoA-malonylating), EC 1.2.1.27
   NADP(+)_C21H28N7O17P3 + CoA + 3-Oxopropanoate ⇌ NADPH + malonyl-CoA  (cytoplasm)
   Genes: YALI1_C02550g [YALI1C02550g]

11. No name, EC 3.1.2.4
   H2O + 3-hydroxypropionyl-coA ⇌ CoA + 3-hydroxypropanoate  (cytoplasm)
   Genes: YALI1_D07981g [YALI1D07981g]

Genes: COBRAProtein34, COBRAProtein35, COBRAProtein97, COBRAProtein452, COBRAProtein453, YALI1_F08845g, YALI1_C02550g, YALI1_E21915g, YALI1_D07981g, YALI1_B14044g

Subsystem: Propanoate metabolism